Phosphonate and phosphinate metabolism in Mycobacterium indicus pranii MTCC 9506
Subsystem of Path2Models BMID000000142069, a genome-scale metabolic model of Mycobacterium indicus pranii MTCC 9506. It holds 1 reaction and 1 gene.
The model assigns no subsystems; reactions are grouped by the KEGG pathway of their KEGG reaction, so a group may be only a fragment of its pathway. Arrows are two-way because the pipeline did not curate directions.

- H(+) + CoA + N-acetyl demethylphosphinothricin <=> acetyl-CoA(4-) + demethyl-phosphinothricin in the intracellular. acetyl-CoA:demethylphosphinothricin N-acetyltransferase (EC 2.3.1.-), encoded by MIP_00354.